Fatty acid biosynthesis in Saccharomyces cerevisiae S288C
Subsystem of Model Exported from COBRA Toolbox (hongzhonglu/yeast_GEM_multi_omics_analysis), a genome-scale metabolic model of Saccharomyces cerevisiae S288C. It holds 18 reactions and 10 genes.

1. acetyl-CoA ACP transacylase (r_0099)
   acetyl-CoA + ACP1 <-> acetyl-ACP + CoA  (cytoplasm)
   Genes: ACP1 [YKL192C]

2. acetyl-CoA carboxylase, reaction (r_0109)
   acetyl-CoA + ATP + bicarbonate -> ADP + H+ + malonyl-CoA + phosphate  (cytoplasm)
   Genes: BPL1 [YDL141W] and ACC1 [YNR016C]

3. fatty-acyl-CoA synthase (n-C16:0CoA) (r_2140)
   acetyl-CoA + 21 H+ + 7 malonyl-CoA + 14 NADPH -> 7 CO2 + 7 CoA + 7 H2O + 14 NADP(+) + palmitoyl-CoA  (cytoplasm)
   Genes: FAS1 [YKL182W] and FAS2 [YPL231W]

4. fatty-acyl-CoA synthase (n-C18:0CoA) (r_2141)
   acetyl-CoA + 24 H+ + 8 malonyl-CoA + 16 NADPH -> 8 CO2 + 8 CoA + 8 H2O + 16 NADP(+) + stearoyl-CoA  (cytoplasm)
   Genes: FAS1 [YKL182W] and FAS2 [YPL231W]

5. malonyl-CoA-ACP transacylase (r_0721)
   malonyl-CoA + ACP1 <-> carboxyacetyl-ACP + CoA  (cytoplasm)
   Genes: ACP1 [YKL192C] and MCT1 [YOR221C]

6. fatty-acid--CoA ligase (dodecanoate), ER membrane (r_2194)
   CoA + ATP + laurate <-> lauroyl-CoA + AMP + diphosphate  (cytoplasm)
   Genes: FAA1 [YOR317W]

7. fatty-acid--CoA ligase (tetradecanoate), ER membrane (r_2195)
   CoA + ATP + myristate <-> myristoyl-CoA + AMP + diphosphate  (cytoplasm)
   Genes: FAA4 [YMR246W] or FAA1 [YOR317W]

8. fatty-acid--CoA ligase (hexadecanoate), ER membrane (r_2196)
   CoA + ATP + palmitate <-> palmitoyl-CoA + AMP + diphosphate  (cytoplasm)
   Genes: FAA4 [YMR246W] or FAA1 [YOR317W]

9. fatty-acid--CoA ligase (hexadecenoate), ER membrane (r_2197)
   CoA + ATP + palmitoleate <-> palmitoleoyl-CoA(4-) + AMP + diphosphate  (cytoplasm)
   Genes: FAA4 [YMR246W] or FAA1 [YOR317W]

10. fatty-acid--CoA ligase (octadecanoate), ER membrane (r_2198)
   CoA + ATP + stearate <-> stearoyl-CoA + AMP + diphosphate  (cytoplasm)
   Genes: FAA4 [YMR246W] or FAA1 [YOR317W]

11. fatty-acid--CoA ligase (octadecenoate), ER membrane (r_2199)
   CoA + ATP + oleate <-> oleoyl-CoA + AMP + diphosphate  (cytoplasm)
   Genes: FAA4 [YMR246W] or FAA1 [YOR317W]

12. fatty-acid--CoA ligase (dodecanoate), lipid particle (r_2200)
   CoA + ATP + laurate <-> diphosphate + AMP + lauroyl-CoA  (cytoplasm)
   Genes: FAA1 [YOR317W]

13. fatty-acid--CoA ligase (tetradecanoate), lipid particle (r_2201)
   CoA + ATP + myristate <-> diphosphate + AMP + myristoyl-CoA  (cytoplasm)
   Genes: FAA4 [YMR246W] or FAA1 [YOR317W]

14. fatty-acid--CoA ligase (hexadecanoate), lipid particle (r_2202)
   CoA + ATP + palmitate <-> diphosphate + AMP + palmitoyl-CoA  (cytoplasm)
   Genes: FAA4 [YMR246W] or FAA1 [YOR317W]

15. fatty-acid--CoA ligase (hexadecenoate), lipid particle (r_2203)
   CoA + ATP + palmitoleate <-> diphosphate + AMP + palmitoleoyl-CoA(4-)  (cytoplasm)
   Genes: FAA4 [YMR246W] or FAA1 [YOR317W]

16. fatty-acid--CoA ligase (octadecanoate), lipid particle (r_2204)
   CoA + ATP + stearate <-> diphosphate + AMP + stearoyl-CoA  (cytoplasm)
   Genes: FAA4 [YMR246W] or FAA1 [YOR317W]

17. fatty-acid--CoA ligase (octadecenoate), lipid particle (r_2205)
   CoA + ATP + oleate <-> diphosphate + AMP + oleoyl-CoA  (cytoplasm)
   Genes: FAA4 [YMR246W] or FAA1 [YOR317W]

18. long-chain-fatty-acid---CoA ligase (r_4584)
   ATP + CoA + (9Z,12Z)-octadecadienoate -> AMP + diphosphate + trans-2,cis-9-octadecadienoyl-CoA  (cytoplasm)
   Genes: FAA1 [YOR317W] or FAA2 [YER015W] or FAA4 [YMR246W] or FAA3 [YIL009W]
   Note: metabolites observed in metabolomics data (PR #156)